Nucleotide Salvage Pathway in an organism or community that the file does not name
Subsystem of SRR9219923.asm1 (Gibbons-Lab/2021_microbiome_course_data), a genome-scale metabolic model of an organism or community that the file does not name. It holds 96 reactions and 66 genes.
The model file names no subsystems; reactions are grouped by the subsystem or pathway that their identifiers have in BiGG, VMH, KEGG or MetaCyc, so a group may be only a fragment of its pathway.

reaction | equation | compartment | EC | gene rule | PMID
ADA: Adenosine deaminase | Adenosine + H2O + H+ → Inosine + Ammonium | cytosol | 3.5.4.4 | k141_121_113 | -
INSH: Inosine hydrolase | H2O + Inosine → Hypoxanthine + D-Ribose | cytosol | 3.2.2.1, 3.2.2.2, 3.2.2.8 | k141_28_1 | -
HXAND: Hypoxanthine dehydrogenase | H2O + Hypoxanthine + NAD+ → H+ + NADH + Xanthine | cytosol | 1.17.1.4 | k141_51_14 or k141_87_55 or k141_87_56 or k141_87_57 or k141_87_95 or k141_87_97 or k141_87_99 or (k141_87_56 and k141_87_57) or (k141_87_95 and k141_87_98) or (k141_87_97 and k141_87_99) or (k141_87_97 and k141_87_98 and k141_87_99) | -
PUNP7: Purine-nucleoside phosphorylase (Xanthosine) | Phosphate + Xanthosine ⇌ Alpha-D-Ribose 1-phosphate + Xanthine | cytosol | 2.4.2.-, 2.4.2.1 | k141_51_56 | -
PUNP1: Purine-nucleoside phosphorylase (Adenosine) | Adenosine + Phosphate ⇌ Adenine + Alpha-D-Ribose 1-phosphate | cytosol | 2.4.2.1 | k141_121_94 or k141_51_56 | -
ADD: Adenine deaminase | Adenine + H2O + H+ → Hypoxanthine + Ammonium | cytosol | 3.5.4.2 | k141_285_4 | -
HXPRT: Hypoxanthine phosphoribosyltransferase (Hypoxanthine) | Hypoxanthine + 5-Phospho-alpha-D-ribose 1-diphosphate → IMP + Diphosphate | cytosol | 2.4.2.8 | k141_194_9 | -
PUNP5: Purine-nucleoside phosphorylase (Inosine) | Inosine + Phosphate ⇌ Hypoxanthine + Alpha-D-Ribose 1-phosphate | cytosol | 2.4.2.1, 2.4.2.15 | k141_51_56 | -
PUNP6: Purine-nucleoside phosphorylase (Deoxyinosine) | Deoxyinosine + Phosphate ⇌ 2-Deoxy-D-ribose 1-phosphate + Hypoxanthine | cytosol | 2.4.2.1, 2.4.2.4 | k141_51_56 | -
DURIPP: Deoxyuridine phosphorylase | Deoxyuridine + Phosphate ⇌ 2-Deoxy-D-ribose 1-phosphate + Uracil | cytosol | 2.4.2.1, 2.4.2.2, 2.4.2.3, 2.4.2.4 | k141_225_22 or k141_51_56 | -
PUNP2: Purine-nucleoside phosphorylase (Deoxyadenosine) | Deoxyadenosine + Phosphate ⇌ 2-Deoxy-D-ribose 1-phosphate + Adenine | cytosol | 2.4.2.1 | k141_51_56 | -
PUNP4: Purine-nucleoside phosphorylase (Deoxyguanosine) | Deoxyguanosine + Phosphate ⇌ 2-Deoxy-D-ribose 1-phosphate + Guanine | cytosol | 2.4.2.1, 2.4.2.4 | k141_51_56 | -
GUAD: Guanine deaminase | Guanine + H2O + H+ → Ammonium + Xanthine | cytosol | 3.5.4.3 | k141_13_4 | -
XAND: Xanthine dehydrogenase | H2O + NAD+ + Xanthine → H+ + NADH + Urate | cytosol | 1.17.1.4 | k141_87_56 or k141_87_57 or k141_87_95 or k141_87_99 or (k141_87_95 and k141_87_98) or (k141_87_97 and k141_87_99) or (k141_87_97 and k141_87_98 and k141_87_99) | -
XPPT: Xanthine phosphoribosyltransferase | 5-Phospho-alpha-D-ribose 1-diphosphate + Xanthine → Diphosphate + Xanthosine 5'-phosphate | cytosol | 2.4.2.22, 2.4.2.8 | k141_194_9 or k141_252_5 | -
GUAPRT: Guanine phosphoribosyltransferase | Guanine + 5-Phospho-alpha-D-ribose 1-diphosphate → GMP + Diphosphate | cytosol | 2.4.2.22, 2.4.2.7, 2.4.2.8 | k141_194_9 or k141_295_62 | -
GK1: Guanylate kinase (GMP:ATP) | ATP + GMP ⇌ ADP + GDP | cytosol | 2.7.4.8 | k141_145_14 | -
PUNP3: Purine-nucleoside phosphorylase (Guanosine) | Guanosine + Phosphate ⇌ Guanine + Alpha-D-Ribose 1-phosphate | cytosol | 2.4.2.1, 2.4.2.15 | k141_51_56 | -
PYNP2r: Pyrimidine-nucleoside phosphorylase (uracil) | Phosphate + Uridine ⇌ Alpha-D-Ribose 1-phosphate + Uracil | cytosol | 2.4.2.2, 2.4.2.3 | k141_225_22 | -
DURADx: Dihydrouracil dehydrogenase (NAD) | 5,6-dihydrouracil + NAD+ ⇌ H+ + NADH + Uracil | cytosol | 1.3.1.1 | k141_87_94 | -
UPPRT: Uracil phosphoribosyltransferase | 5-Phospho-alpha-D-ribose 1-diphosphate + Uracil → Diphosphate + UMP | cytosol | 2.4.2.9 | k141_388_3 | -
UMPK: UMP kinase | ATP + UMP ⇌ ADP + UDP | cytosol | 2.7.4.14, 2.7.4.22, 2.7.4.4 | k141_250_19 or k141_370_27 or k141_47_22 or (k141_250_19 and k141_370_27) | -
ADPT: Adenine phosphoribosyltransferase | Adenine + 5-Phospho-alpha-D-ribose 1-diphosphate → AMP + Diphosphate | cytosol | 2.4.2.7, 2.4.2.8 | k141_194_9 or k141_295_62 | -
ADK1: Adenylate kinase | AMP + ATP ⇌ 2 ADP | cytosol | 2.7.4.3 | k141_252_18 | -
ADK3: Adentylate kinase (GTP) | AMP + GTP ⇌ ADP + GDP | cytosol | 2.7.4.10, 2.7.4.4 | k141_145_14 or k141_252_18 | -
ADNK1: Adenosine kinase | Adenosine + ATP → ADP + AMP + H+ | cytosol | 2.7.1.20, 2.7.1.74 | k141_252_18 | -
ADPRDP: ADPribose diphosphatase | ADPribose + H2O → AMP + 2 H+ + Alpha-D-Ribose 5-phosphate | cytosol | 3.6.1.13 | k141_0_18 or k141_141_26 | -
AP4AS: Ap4A synthetase | 2 ATP + H+ → P1,P4-Bis(5'-adenosyl) tetraphosphate + Diphosphate | cytosol | 2.7.7 | k141_294_1 or k141_51_20 | -
AP4AH: Ap4A hydrolase | P1,P4-Bis(5'-adenosyl) tetraphosphate + H2O → 2 ADP + 2 H+ | cytosol | 3.6.1.41 | - | -
ATPHs: ATP amine hydrolysis (spontaneous) | ATP + H2O + H+ → ITP + Ammonium | cytosol | 3.5.4.17, 3.5.4.18 | none (spontaneous) | -
ADK4: Adentylate kinase (ITP) | AMP + ITP ⇌ ADP + IDP | cytosol | - | k141_252_18 | -
NTP10: Nucleoside-triphosphatase (ITP) | H2O + ITP → H+ + IDP + Phosphate | cytosol | 3.6.1.5 | k141_143_27 | -
NTPP9: Nucleoside triphosphate pyrophosphorylase (itp) | H2O + ITP → H+ + IMP + Diphosphate | cytosol | 3.6.1.-, 3.6.1.8, 3.6.1.9 | k141_51_53 | -
CSND: Cytosine deaminase | Cytosine + H2O + H+ → Ammonium + Uracil | cytosol | 3.5.4.1 | k141_121_113 | -
CYTD: Cytidine deaminase | Cytidine + H2O + H+ → Ammonium + Uridine | cytosol | 3.5.4.5 | k141_225_21 | -
URIK1: Uridine kinase  ATPUridine | ATP + Uridine → ADP + H+ + UMP | cytosol | 2.7.1.213, 2.7.1.48 | k141_370_10 | -
URIK2: Uridine kinase (GTP:Uridine) | GTP + Uridine → GDP + H+ + UMP | cytosol | 2.7.1.48 | k141_370_10 | -
CYTDK1: ATP:cytidine 5'-phosphotransferase | ATP + Cytidine → ADP + CMP + H+ | cytosol | 2.7.1.213, 2.7.1.48 | k141_370_10 | -
CYTDK2: Cytidine kinase (GTP) | Cytidine + GTP → CMP + GDP + H+ | cytosol | 2.7.1.213, 2.7.1.48 | k141_370_10 | -
CYTK1: Cytidylate kinase (CMP) | ATP + CMP ⇌ ADP + CDP | cytosol | 2.7.4.14, 2.7.4.25 | k141_250_19 or k141_47_22 | -
NDPK3: Nucleoside-diphosphate kinase (ATP:CDP) | ATP + CDP ⇌ ADP + CTP | cytosol | 2.7.4.6 | k141_252_18 or k141_73_7 | -
NTP5: Nucleoside-triphosphatase (CTP) | CTP + H2O → CDP + H+ + Phosphate | cytosol | 3.6.1.15, 3.6.1.5 | k141_143_27 or k141_51_53 | -
PYK4: Pyruvate kinase(4) | CDP + H+ + Phosphoenolpyruvate → CTP + Pyruvate | cytosol | 2.7.1.40 | k141_73_7 | -
NTPP4: Nucleoside triphosphate pyrophosphorylase (ctp) | CTP + H2O → CMP + H+ + Diphosphate | cytosol | 3.6.1.65, 3.6.1.8, 3.6.1.9 | k141_141_26 or k141_349_13 | -
RNTR3: Ribonucleoside triphosphate reductase  CTP | CTP + Reduced thioredoxin → DCTP + H2O + Oxidized thioredoxin | cytosol | 1.17.4.2 | k141_143_15 or k141_217_19 or k141_221_21 or (k141_143_15 and k141_49_24) | -
NDPK7: Nucleoside-diphosphate kinase (ATP:dCDP) | ATP + DCDP ⇌ ADP + DCTP | cytosol | 2.7.4.6 | k141_252_18 | -
NTPP3: Nucleoside triphosphate pyrophosphorylase (dctp) | DCTP + H2O → DCMP + H+ + Diphosphate | cytosol | 3.6.1.12, 3.6.1.65, 3.6.1.9 | k141_141_26 or k141_349_13 | -
CYTK2: Cytidylate kinase (dCMP) | ATP + DCMP ⇌ ADP + DCDP | cytosol | 2.7.4.13, 2.7.4.14, 2.7.4.25 | k141_250_19 | -
NTD3: 5'-nucleotidase (dCMP) | DCMP + H2O → Deoxycytidine + Phosphate | cytosol | 3.1.3.5, 3.1.3.89 | - | -
DCYTD: Deoxycytidine deaminase | Deoxycytidine + H2O + H+ → Deoxyuridine + Ammonium | cytosol | 3.5.4.5 | k141_225_21 | -
RNTR3c: Ribonucleoside-triphosphate reductase (CTP) (flavodoxin) | CTP + Flavodoxin (reduced) - obsolete → DCTP + Flavodoxin (oxidized) - obsolete + H2O | cytosol | - | k141_143_15 or (k141_143_15 and k141_49_24) | -
RNDR3: Ribonucleoside-diphosphate reductase (CDP) | CDP + Reduced thioredoxin → DCDP + H2O + Oxidized thioredoxin | cytosol | 1.17.4.1 | k141_217_19 or k141_221_21 or k141_258_6 or k141_291_12 | -
DADA: Deoxyadenosine deaminase | Deoxyadenosine + H2O + H+ → Deoxyinosine + Ammonium | cytosol | 3.5.4.4 | k141_121_113 | -
DADK: Deoxyadenylate kinase | ATP + DAMP ⇌ ADP + DADP | cytosol | 2.7.4.11, 2.7.4.13, 2.7.4.3 | k141_252_18 | -
NDPK8: Nucleoside-diphosphate kinase (ATP:dADP) | ATP + DADP ⇌ ADP + DATP | cytosol | 2.7.4.6 | k141_252_18 | -
DATPHs: DATP amine hydrolysis (spontaneous) | DATP + H2O + H+ → DITP(4-) + Ammonium | cytosol | - | none (spontaneous) | -
NTPP10: Nucleoside triphosphate pyrophosphorylase (ditp) | DITP(4-) + H2O → DIMP C10H12N4O7P + H+ + Diphosphate | cytosol | 3.6.1.-, 3.6.1.66 | k141_51_53 | -
NTD12: 5'-nucleotidase (dIMP) | DIMP C10H12N4O7P + H2O → Deoxyinosine + Phosphate | cytosol | - | - | -
DGUNC: Diguanylate cyclase | 2 GTP → Cyclic diguanosine monophosphate + 2 Diphosphate | cytosol | - | k141_111_22 or k141_13_20 or k141_215_9 or k141_345_5 or k141_349_20 or k141_349_29 or k141_370_21 or k141_375_143 or k141_375_19 or k141_386_13 or k141_87_70 | -
GTPH1: GTP diphosphohydrolase | GTP + 2 H2O → GMP + 2 H+ + 2 Phosphate | cytosol | 3.6.1.5 | k141_295_63 | -
GTPHs: GTP amine hydrolysis (spontaneous) | GTP + H2O + H+ → Ammonium + XTP | cytosol | - | none (spontaneous) | -
NTPP11: Nucleoside triphosphate pyrophosphorylase (xtp) | H2O + XTP → H+ + Diphosphate + Xanthosine 5'-phosphate | cytosol | 3.6.1.-, 3.6.1.66 | k141_51_53 | -
GUACYC: Guanylate cyclase | GTP → 3',5'-Cyclic GMP + Diphosphate | cytosol | 4.6.1.1, 4.6.1.2 | k141_349_29 or k141_375_143 or k141_87_70 or k141_87_74 | -
PDE4: 3',5'-cyclic-nucleotide phosphodiesterase | 3',5'-Cyclic GMP + H2O → GMP + H+ | cytosol | 3.1.4.17, 3.1.4.35 | k141_349_29 or k141_375_143 | -
LDGUNPD: Linear diguanylate phosphodiesterase | 5-Phosphoguanylyl(3->5)guanosine + H2O → 2 GMP + H+ | cytosol | - | k141_349_29 | -
NDPK1: Nucleoside-diphosphate kinase (ATP:GDP) | ATP + GDP ⇌ ADP + GTP | cytosol | 2.7.4.6 | k141_252_18 or k141_73_7 | -
NDPK2: Nucleoside-diphosphate kinase (ATP:UDP) | ATP + UDP ⇌ ADP + UTP | cytosol | 2.7.4.6 | k141_252_18 | -
NTPP8: Nucleoside triphosphate pyrophosphorylase (utp) | H2O + UTP → H+ + Diphosphate + UMP | cytosol | 3.6.1.8, 3.6.1.9 | k141_272_33 | -
RNTR4: Ribonucleoside triphosphate reductase  UTP | Reduced thioredoxin + UTP → DUTP + H2O + Oxidized thioredoxin | cytosol | 1.17.4.2 | k141_143_15 or k141_217_19 or k141_221_21 or (k141_143_15 and k141_49_24) | -
DUTPDP: DUTP diphosphatase | DUTP + H2O → DUMP + H+ + Diphosphate | cytosol | 3.6.1.-, 3.6.1.23, 3.6.1.9 | k141_141_26 or k141_49_25 | -
TMDS: Thymidylate synthase | DUMP + 5,10-Methylenetetrahydrofolate → 7,8-Dihydrofolate + DTMP | cytosol | 2.1.1.45 | k141_285_47 | -
DTMPK: DTMP kinase | ATP + DTMP ⇌ ADP + DTDP | cytosol | 2.7.4.12, 2.7.4.13, 2.7.4.9 | - | -
NDPK4: Nucleoside-diphosphate kinase (ATP:dTDP) | ATP + DTDP ⇌ ADP + DTTP | cytosol | 2.7.4.6 | k141_252_18 | -
NTPP7: Nucleoside triphosphate pyrophosphorylase (dttp) | DTTP + H2O → DTMP + H+ + Diphosphate | cytosol | 3.6.1.19, 3.6.1.9 | k141_141_26 or k141_272_33 | -
URIDK2r: Uridylate kinase (dUMP) | ATP + DUMP ⇌ ADP + DUDP | cytosol | 2.7.4.13, 2.7.4.4, 2.7.4.9 | k141_212_54 or k141_250_19 or k141_370_27 | -
NDPK6: Nucleoside-diphosphate kinase (ATP:dUDP) | ATP + DUDP ⇌ ADP + DUTP | cytosol | 2.7.4.6 | k141_252_18 | -
RNTR4c: Ribonucleoside-triphosphate reductase (UTP) (flavodoxin) | Flavodoxin (reduced) - obsolete + UTP → DUTP + Flavodoxin (oxidized) - obsolete + H2O | cytosol | - | k141_143_15 or (k141_143_15 and k141_49_24) | -
NNATr: Nicotinate-nucleotide adenylyltransferase | ATP + H+ + Nicotinate D-ribonucleotide ⇌ Deamino-NAD+ + Diphosphate | cytosol | 2.7.7.1, 2.7.7.18 | k141_52_19 | -
NTP3: Nucleoside-triphosphatase (GTP) | GTP + H2O → GDP + H+ + Phosphate | cytosol | 3.6.1.15, 3.6.1.5, 3.6.5.1, 3.6.5.2, 3.6.5.3, 3.6.5.4, 3.6.5.5, 3.6.5.6 | k141_127_9 or k141_143_27 or k141_258_7 or k141_388_18 or k141_49_17 or k141_51_53 or (k141_145_21 and k141_388_18 and k141_388_19 and k141_51_53) | -
NTPP2: Nucleoside triphosphate pyrophosphorylase (gtp) | GTP + H2O → GMP + H+ + Diphosphate | cytosol | 3.6.1.-, 3.6.1.8, 3.6.1.9 | k141_141_26 | -
NTPTP2: Nucleoside triphosphate tripolyhydrolase | GTP + H2O → Guanosine + Inorganic triphosphate | cytosol | - | k141_370_15 | -
PDE1: 3',5'-cyclic-nucleotide phosphodiesterase | CAMP + H2O → AMP + H+ | cytosol | 3.1.4.17, 3.1.4.53 | k141_349_20 or k141_375_143 | -
PYK2: Pyruvate kinase(2) | H+ + Phosphoenolpyruvate + UDP → Pyruvate + UTP | cytosol | 2.7.1.40 | k141_73_7 | -
PYK3: Pyruvate kinase(3) | GDP + H+ + Phosphoenolpyruvate → GTP + Pyruvate | cytosol | 2.7.1.40 | k141_73_7 | -
RNDR1: Ribonucleoside-diphosphate reductase (ADP) | ADP + Reduced thioredoxin → DADP + H2O + Oxidized thioredoxin | cytosol | 1.17.4.1 | k141_217_19 or k141_221_21 or k141_258_6 or k141_291_12 | -
RNDR2: Ribonucleoside-diphosphate reductase (GDP) | GDP + Reduced thioredoxin → DGDP + H2O + Oxidized thioredoxin | cytosol | 1.17.4.1 | k141_217_19 or k141_221_21 or k141_258_6 or k141_291_12 | -
DGK1: Deoxyguanylate kinase (dGMP:ATP) | ATP + DGMP ⇌ ADP + DGDP | cytosol | 2.7.4.12, 2.7.4.13, 2.7.4.8 | k141_145_14 | -
NDPK5: Nucleoside-diphosphate kinase (ATP:dGDP) | ATP + DGDP ⇌ ADP + DGTP | cytosol | 2.7.4.6 | k141_252_18 | -
NTPP1: Nucleoside triphosphate pyrophosphorylase (dgtp) | DGTP + H2O → DGMP + H+ + Diphosphate | cytosol | 3.6.1.-, 3.6.1.19, 3.6.1.9 | k141_141_26 | -
NTPTP1: Nucleoside triphosphate tripolyhydrolase | DGTP + H2O → Deoxyguanosine + Inorganic triphosphate | cytosol | 3.1.5.1 | k141_370_15 | -
RNDR4: Ribonucleoside-diphosphate reductase (UDP) | Reduced thioredoxin + UDP → DUDP + H2O + Oxidized thioredoxin | cytosol | 1.17.4.1 | k141_217_19 or k141_221_21 or k141_258_6 or k141_291_12 | -
RNTR1: Ribonucleoside triphosphate reductase  ATP | ATP + Reduced thioredoxin → DATP + H2O + Oxidized thioredoxin | cytosol | 1.17.4.2 | k141_143_15 or k141_217_19 or k141_221_21 or (k141_143_15 and k141_49_24) | -
RNTR1c: Ribonucleoside-triphosphate reductase (ATP) (flavodoxin) | ATP + Flavodoxin (reduced) - obsolete → DATP + Flavodoxin (oxidized) - obsolete + H2O | cytosol | - | k141_143_15 or (k141_143_15 and k141_49_24) | -
RNTR2: Ribonucleoside triphosphate reductase  GTP | GTP + Reduced thioredoxin → DGTP + H2O + Oxidized thioredoxin | cytosol | 1.17.4.2 | k141_143_15 or k141_217_19 or k141_221_21 or (k141_143_15 and k141_49_24) | -
RNTR2c: Ribonucleoside-triphosphate reductase (GTP) (flavodoxin) | Flavodoxin (reduced) - obsolete + GTP → DGTP + Flavodoxin (oxidized) - obsolete + H2O | cytosol | - | k141_143_15 or (k141_143_15 and k141_49_24) | -
XTSNH: Xanthosine hydrolase | H2O + Xanthosine → D-Ribose + Xanthine | cytosol | 3.2.2.1 | k141_28_1 | -